Pentose and glucuronate interconversions in Escherichia coli E22
Subsystem of AGORA2 Escherichia coli E22, a genome-scale metabolic model of Escherichia coli E22, version 2.01. It holds 29 reactions and 48 genes.

1. 2-dehydro-3-deoxy-D-pentonate aldolase (2DDPENGAL)
   2-Dehydro-3-deoxy-L-pentonate ⇌ glycolaldehyde + Pyruvate  (cytosol)
   Genes: WP_001198699.1

2. 2-Dehydro-3-deoxy-D-fuconate glycolaldehyde (DHDOFGA)
   2-Dehydro-3-deoxy-D-fuconate ⇌ (R)-lactaldehyde + Pyruvate  (cytosol)
   Genes: WP_001198699.1

3. lacaldehyde reductase (R-propane-1,2-diol forming) (LCARR), EC 1.1.1.77
   H+ + (R)-lactaldehyde + NADH ⇌ (R)-propane-1,2-diol + NAD+  (cytosol)
   Genes: ECE22_RS18435 or WP_000013588.1

4. arabinose-5-phosphate isomerase (A5PISO), EC 5.3.1.13
   D-ribulose 5-phosphate(2-) ⇌ D-Arabinose 5-phosphate  (cytosol)
   Genes: ECE22_RS19480 or ECE22_RS09660

5. ATP:D-arabinose 5-phosphotransferase (ARABDPT)
   D-Arabinose + ATP ⇌ ADP + D-Arabinose 5-phosphate + H+  (cytosol)
   Genes: ECE22_RS11510

6. altronate hydrolase (ALTRH), EC 4.2.1.7
   D-Altronate → 2-Dehydro-3-deoxy-D-gluconate + H2O  (cytosol)
   Genes: WP_001199377.1 or ECE22_RS02475

7. 2-dehydro-3-deoxygluconokinase (DDGLK), EC 2.7.1.178, 2.7.1.45
   2-Dehydro-3-deoxy-D-gluconate + ATP → 2-Dehydro-3-deoxy-D-gluconate 6-phosphate + ADP + H+  (cytosol)
   Genes: ECE22_RS00405

8. 2-deoxy-D-gluconate 3-dehydrogenase (DGC3D2)
   2-Dehydro-3-deoxy-D-gluconate + NAD+ ⇌ 2,5-Diketo-3-deoxy-D-gluconate + H+ + NADH  (cytosol)
   Genes: WP_000603508.1 or ECE22_RS09655

9. L-arabinose isomerase (ARAI), EC 5.3.1.4
   L-arabinose ⇌ L-Ribulose  (cytosol)
   Genes: (ECE22_RS22615 or WP_000151729.1) or (WP_001170701.1 or ECE22_RS06230 or ECE22_RS17355)

10. 2-deoxy-D-gluconate 3-dehydrogenase (DOGDH)
   2-Deoxy-D-gluconate + NAD+ ⇌ 3-Dehydro-2-deoxy-D-gluconate + H+ + NADH  (cytosol)
   Genes: ECE22_RS09655 or WP_000603508.1

11. D ribose aldose ketose isomerase (DRIBI)
   D-ribose ⇌ D-ribulose  (cytosol)
   Genes: ECE22_RS04565

12. L-Galactono-1,4-lactone:oxygen 3-oxidoreductase (GLACOR)
   L-Galactono-1,4-lactone + O2 ⇌ L-ascorbate + Hydrogen peroxide + H+  (cytosol)
   Genes: WP_000853969.1

13. D-Galactono-1,4-lactone hydroxyacylhydrolase (GLHAH)
   gamma-D-Galactonolactone + H2O ⇌ D-Galactonate + H+  (cytosol)
   Genes: WP_000635545.1

14. ATP:D-galacturonate 1-phosphotransferase (GLRNTPT)
   ATP + D-Galacturonate ⇌ ADP + D-Galacturonate 1-phosphate  (cytosol)
   Genes: WP_001295424.1

15. glucuronate isomerase (D-glucuronate) (GUI1), EC 5.3.1.12
   D-glucuronate ⇌ D-Fructuronate  (cytosol)
   Genes: ECE22_RS02480 or WP_000187441.1

16. Mannonate oxidoreductase (MANAO), EC 1.1.1.57
   D-Mannonate + NAD+ ⇌ D-Fructuronate + H+ + NADH  (cytosol)
   Genes: (ECE22_RS10940 or WP_000848199.1 or ECE22_RS26765 or WP_000527799.1) or WP_000208203.1

17. glucuronate isomerase (D-galacturonate) (GUI2), EC 5.3.1.12
   D-Galacturonate ⇌ D-Tagaturonate  (cytosol)
   Genes: WP_000187441.1 or ECE22_RS02480

18. tagaturonate reductase (TAGURr), EC 1.1.1.58
   D-Altronate + NAD+ ⇌ H+ + NADH + D-Tagaturonate  (cytosol)
   Genes: WP_000854656.1 or ECE22_RS13955

19. 3-keto-L-gulonate 6-phosphate decarboxylase (KG6PDC), EC 4.1.1.85
   3-keto-L-gulonate-6-phosphate + H+ → CO2 + L-Xylulose 5-phosphate  (cytosol)
   Genes: ECE22_RS23345

20. L-ribulose-5-phosphate 3-epimerase (RB5PE), EC 5.1.3.22, 5.-.-.-
   L-Ribulose 5-phosphate ⇌ L-Xylulose 5-phosphate  (cytosol)
   Genes: ECE22_RS23350 or (ECE22_RS20730 or WP_001167553.1)

21. D-mannonate hydrolyase (MNNH), EC 4.2.1.8
   D-Mannonate → 2-Dehydro-3-deoxy-D-gluconate + H2O  (cytosol)
   Genes: ECE22_RS10935 or WP_000438591.1

22. ATP:D-ribulose-5-phosphate 1-phosphotransferase (PRKIN), EC 2.7.1.19
   ATP + D-ribulose 5-phosphate(2-) ⇌ ADP + H+ + D-Ribulose 1,5-bisphosphate  (cytosol)
   Genes: WP_001274680.1 or ECE22_RS21180

23. L-ribulose-phosphate 4-epimerase (RBP4E), EC 5.1.3.4
   L-Ribulose 5-phosphate ⇌ D-xylulose 5-phosphate(2-)  (cytosol)
   Genes: WP_000888644.1 or ECE22_RS22620

24. Rhamnulokinase (RMK2), EC 2.7.1.5
   ATP + L-xylulose ⇌ ADP + H+ + L-Xylulose 1-phosphate  (cytosol)
   Genes: ECE22_RS12210 or WP_000144076.1

25. UDP-glucose 4,6-hydro-lyase (UDP-4-dehydro-6-deoxy-D-glucose-forming) (UDPG46HL)
   UDPglucose ⇌ H2O + UDP-4-dehydro-6-deoxy-D-glucose  (cytosol)
   Genes: WP_000438591.1 or ECE22_RS10935

26. UDPglucoseNAD+ oxidoreductase (UDPGDr), EC 1.1.1.22
   H2O + 2 NAD+ + UDPglucose ⇌ 3 H+ + 2 NADH + UDP-D-glucuronate  (cytosol)
   Genes: WP_000704888.1 or ECE22_RS06125

27. xylose isomerase (XYLI1), EC 5.3.1.5
   aldehydo-D-xylose ⇌ D-xylulose  (cytosol)
   Genes: (WP_001149592.1 or ECE22_RS00155) or (ECE22_RS06950 or WP_000790009.1)

28. 3-Dehydro-L-gulonate:NAD+ 2-oxidoreductase (3DGUR), EC 1.1.1.130
   3-dehydro-L-gulonate + NADP+ ⇌ (4R,5S)-4,5,6-trihydroxy-2,3-dioxohexanoate + H+ + NADPH  (cytosol)
   Genes: ECE22_RS00100 or ECE22_RS00100

29. 2,3 dioxo-L-gulonate reductase (DOGULNR), EC 1.1.1.-
   (4R,5S)-4,5,6-trihydroxy-2,3-dioxohexanoate + H+ + NADH → 3-dehydro-L-gulonate + NAD+  (cytosol)
   Genes: ECE22_RS00100 or ECE22_RS00100

Genes: WP_001198699.1, ECE22_RS00100, ECE22_RS19480, ECE22_RS09660, WP_001199377.1, ECE22_RS02475, ECE22_RS11510, ECE22_RS22615, WP_000151729.1, WP_001170701.1, ECE22_RS06230, ECE22_RS17355, ECE22_RS00405, WP_000603508.1, ECE22_RS09655, ECE22_RS04565, WP_000853969.1, WP_000635545.1, WP_001295424.1, ECE22_RS02480, WP_000187441.1, ECE22_RS23345, ECE22_RS18435, WP_000013588.1, ECE22_RS10940, WP_000848199.1, ECE22_RS26765, WP_000527799.1, WP_000208203.1, ECE22_RS10935, WP_000438591.1, WP_001274680.1, ECE22_RS21180, ECE22_RS23350, ECE22_RS20730, WP_001167553.1, WP_000888644.1, ECE22_RS22620, ECE22_RS12210, WP_000144076.1, WP_000854656.1, ECE22_RS13955, WP_000704888.1, ECE22_RS06125, WP_001149592.1, ECE22_RS00155, ECE22_RS06950, WP_000790009.1